Nucleotides and nucleic acids in an organism or community that the file does not name
Subsystem of GCF_022693575.1 (pascalaldo/bigg_models_data), a genome-scale metabolic model of an organism or community that the file does not name. It holds 7 reactions and 3 genes.
The model file names no subsystems; reactions are grouped by the subsystem or pathway that their identifiers have in BiGG, VMH, KEGG or MetaCyc, so a group may be only a fragment of its pathway.

- ATP + Deoxycytidine -> ADP + DCMP + H+ in the cytosol. Deoxycytidine kinase (EC 2.7.1.145, 2.7.1.213, 2.7.1.74), encoded by CLOINNGCF_022693575_00680. Rhea 46040, 46041; KEGG R01666; MetaNetX MNXR95433.
- GTP + NAD+ -> GDP + H+ + NADP+ in the cytosol. NAD kinase  GTP (EC 2.7.1.23), encoded by CLOINNGCF_022693575_02330. MetaNetX MNXR101883.
- DATP + NAD+ -> DADP + H+ + NADP+ in the cytosol. NAD kinase  dATP (EC 2.7.1.23), encoded by CLOINNGCF_022693575_02330. MetaNetX MNXR101884.
- DGTP + NAD+ -> DGDP + H+ + NADP+ in the cytosol. NAD kinase  dGTP (EC 2.7.1.23), encoded by CLOINNGCF_022693575_02330. MetaNetX MNXR101885.
- DCTP + NAD+ -> DCDP + H+ + NADP+ in the cytosol. NAD kinase  dCTP (EC 2.7.1.23), encoded by CLOINNGCF_022693575_02330. MetaNetX MNXR101886.
- DTTP + NAD+ -> DTDP + H+ + NADP+ in the cytosol. NAD kinase  dTTP (EC 2.7.1.23), encoded by CLOINNGCF_022693575_02330. MetaNetX MNXR101887.
- ATP + 2-(Formamido)-N1-(5-phospho-D-ribosyl)acetamidine -> ADP + 5-amino-1-(5-phospho-D-ribosyl)imidazole + H+ + Phosphate in the cytosol. Phosphoribosylaminoimidazole synthetase (EC 6.3.3.1), encoded by CLOINNGCF_022693575_02560. Rhea 23032, 23033; MetaNetX MNXR138720.

Genes: CLOINNGCF_022693575_00680, CLOINNGCF_022693575_02330, CLOINNGCF_022693575_02560